Path2Models BMID000000140598: Fructose and mannose metabolism
Organism: Natranaerobius thermophilus (strain ATCC BAA-1301 / DSM 18059 / JW/NM-WN-LF)
9 reactions and 11 genes.
The model assigns no subsystems; reactions are grouped by the KEGG pathway of their KEGG reaction, so a group may be only a fragment of its pathway. Arrows are two-way because the pipeline did not curate directions.

1. D-fructose-1,6-bisphosphate D-glyceraldehyde-3-phosphate-lyase (glycerone-phosphate-forming), EC 4.1.2.13
   D-fructofuranose 1,6-bisphosphate(4-) <=> D-glyceraldehyde 3-phosphate + glycerone phosphate  (intracellular)
   Genes: Nther_2722 or Nther_2878 or MetaCyc_GHRL_2939_MONOMER
   KEGG R01068, R01070

2. D-glyceraldehyde-3-phosphate aldose-ketose-isomerase, EC 5.3.1.1
   glycerone phosphate <=> D-glyceraldehyde 3-phosphate  (intracellular)
   Genes: Nther_2017 or MetaCyc_GHRL_2076_MONOMER
   KEGG R01015

3. D-Fructose 1-phosphate D-glyceraldehyde-3-phosphate-lyase, EC 4.1.2.13
   D-glyceraldehyde + glycerone phosphate <=> D-fructofuranose 1-phosphate(2-)  (intracellular)
   Genes: Nther_2722 or Nther_2878 or MetaCyc_GHRL_2939_MONOMER
   KEGG R02568

4. L-Fuculose-1-phosphate lactaldehyde-lyase, EC 4.1.2.17
   (S)-lactaldehyde + glycerone phosphate <=> L-fuculose 1-phosphate(2-)  (intracellular)
   Genes: Nther_2109
   KEGG R02262

5. ATP:D-fructose-6-phosphate 1-phosphotransferase, EC 2.7.1.11
   H(+) + D-fructofuranose 1,6-bisphosphate(4-) + ADP <=> ATP + beta-D-fructofuranose 6-phosphate(2-)  (intracellular)
   Genes: Nther_2004 or Nther_2722 or Nther_2876 or MetaCyc_GHRL_2062_MONOMER
   KEGG R00756, R04779

6. D-Fructose-1,6-bisphosphate 1-phosphohydrolase, EC 3.1.3.11
   H2O + D-fructofuranose 1,6-bisphosphate(4-) <=> beta-D-fructofuranose 6-phosphate(2-) + phosphate  (intracellular)
   Genes: Nther_2722 or Nther_2876 or Nther_2004 or MetaCyc_GHRL_2937_MONOMER
   KEGG R00762, R04780

7. diphosphate:D-fructose-6-phosphate 1-phosphotransferase, EC 2.7.1.90
   H(+) + D-fructofuranose 1,6-bisphosphate(4-) + phosphate <=> diphosphate(3-) + beta-D-fructofuranose 6-phosphate(2-)  (intracellular)
   Genes: Nther_2004 or Nther_2722 or Nther_2876
   KEGG R00764, R02073

8. ATP:D-fructose 6-phosphotransferase, EC 2.7.1.1, 2.7.1.4
   H(+) + ADP + beta-D-fructofuranose 6-phosphate(2-) <=> beta-D-fructofuranose + ATP  (intracellular)
   Genes: MetaCyc_GHRL_2063_MONOMER
   KEGG R00760, R00867

9. R02438
   L-rhamnofuranose <=> L-rhamnopyranose  (intracellular)
   KEGG R02438